Lysine metabolism in Escherichia coli N1
Subsystem of AGORA2 Escherichia coli N1, a genome-scale metabolic model of Escherichia coli N1, version 2.01. It holds 21 reactions and 23 genes.

1. Lysine biosynthesis AAA pathway 2/AcetylCoA to Lysine (ACCOALYS2)
   N2-Acetyl-L-aminoadipyl-delta-phosphate + NADPH => N2-Acetyl-L-aminoadipate semialdehyde + NADP+ + phosphate  (cytosol)
   Genes: WP_000799951.1 or ECN1_RS05650
   MetaNetX MNXR22677

2. N2-(D-1-carboxylethyl)-L-lysine:NADP+ oxidoreductase (L-lysine-forming) (CELYSOR)
   H2O + Lysopine + NADP+ <=> H+ + L-lysine + NADPH + Pyruvate  (cytosol)
   Genes: ECN1_RS20400 or WP_001329774.1

3. Lysine 2,3-aminomutase (EC 5.4.3.2) (LYSAM)
   L-lysine <=> (3S)-3,6-Diaminohexanoate  (cytosol)
   Genes: ECN1_RS02175
   MetaNetX MNXR3345

4. lysine decarboxylase (LYSDC), EC 4.1.1.18
   H+ + L-lysine => 1,5-Diaminopentane + CO2  (cytosol)
   Genes: (WP_001295380.1 or WP_000978646.1) or ECN1_RS02300 or ECN1_RS21105
   MetaNetX MNXR3346

5. Cadaverine aminotranferase (DAPAT)
   1,5-Diaminopentane + 2-Oxoglutarate => L-glutamate + H2O + H+ + Piperideine  (cytosol)

6. 5-aminopentanoate:2-oxoglutarate aminotransferase (APTNAT), EC 2.6.1.48
   5-Aminopentanoate + 2-Oxoglutarate <=> L-glutamate + 5-Oxopentanoate  (cytosol)
   MetaNetX MNXR30727

7. succinyldiaminopimelate transaminase (SDPTA), EC 2.6.1.17
   2-Oxoglutarate + N-Succinyl-LL-2,6-diaminoheptanedioate <=> L-glutamate + N-Succinyl-2-L-amino-6-oxoheptanedioate  (cytosol)
   Genes: 1005567.3.3501_8.peg
   MetaNetX MNXR32377

8. glutarate-semialdehyde:NAD+ oxidoreductase (OXPTNDH), EC 1.2.1.20
   H2O + NAD+ + 5-Oxopentanoate <=> Glutarate + 2 H+ + NADH  (cytosol)
   MetaNetX MNXR4009

9. glutaryl-CoA synthetase (GLCOAS), EC 6.2.1.6
   ATP + CoA + Glutarate => ADP + glutaryl-CoA(5-) + phosphate  (cytosol)

10. Piperideine dehydrogenase (PPRDNDH), EC 1.5.1
   2 H2O + NAD+ + Piperideine => 5-Aminopentanoate + H+ + NADH  (cytosol)

11. Lysine racemase (LYSR)
   L-lysine <=> D-lysine  (cytosol)
   Genes: ECN1_RS03700 or ECN1_RS10800

12. D-2,6-Diaminohexanoic acid 5,6-aminomutase (DAHAM)
   D-lysine <=> 2,5-Diaminohexanoate  (cytosol)
   Genes: WP_000045304.1

13. 4-hydroxy-tetrahydrodipicolinate synthase (4HTHDS)
   L-Aspartate 4-semialdehyde + Pyruvate <=> 4-hydroxy-tetrahydrodipicolinate + H2O + H+  (cytosol)
   Genes: 1005567.3.2607.peg

14. 4-hydroxy-tetrahydrodipicolinate reductase (4HTHDR)
   4-hydroxy-tetrahydrodipicolinate + H+ + NADH <=> H2O + NAD+ + 2,3,4,5-Tetrahydrodipicolinate  (cytosol)
   Genes: 1005567.3.123.peg

15. tetrahydrodipicolinate succinylase (THDPS), EC 2.3.1.117
   H2O + Succinyl-CoA + 2,3,4,5-Tetrahydrodipicolinate => CoA + N-Succinyl-2-L-amino-6-oxoheptanedioate  (cytosol)
   Genes: 1005567.3.261.peg
   MetaNetX MNXR5036

16. N-acetyl-L,L-diaminopimelate deacetylase (DAPDA), EC 3.5.1.47
   H2O + N6-Acetyl-LL-2,6-diaminoheptanedioate <=> LL-2,6-Diaminoheptanedioate + Acetate  (cytosol)
   Genes: 1005567.3.3950_17.peg
   MetaNetX MNXR6536

17. diaminopimelate epimerase (DAPE), EC 5.1.1.7
   LL-2,6-Diaminoheptanedioate <=> meso-2,6-Diaminoheptanedioate  (cytosol)
   Genes: WP_001160654.1 or ECN1_RS03865
   MetaNetX MNXR1432

18. diaminopimelate decarboxylase (DAPDC), EC 4.1.1.20
   meso-2,6-Diaminoheptanedioate + H+ => CO2 + L-lysine  (cytosol)
   Genes: 1005567.3.2303_21.peg or 1005567.3.3964_22.peg
   MetaNetX MNXR1430

19. HMR 6975 (HMR_6975), EC 2.1.1.43
   S-Adenosyl-L-methionine + Peptidyl-L-lysine => Protein N6-Methyl-L-Lysine + S-Adenosyl-L-homocysteine  (cytosol)
   Genes: ECN1_RS11325
   Rhea 51739; KEGG R03875

20. S-Adenosyl-L-Methionine:Cytochrome-C-L-Lysine N6-Methyltransferase (HMR_6976), EC 2.1.1.43
   Protein N6-Methyl-L-Lysine + S-Adenosyl-L-methionine => Protein N6,N6-dimethyl-L-lysine + S-Adenosyl-L-homocysteine  (cytosol)
   Genes: ECN1_RS11325
   Rhea 54199; KEGG R04866

21. succinyl-diaminopimelate desuccinylase (SDPDS), EC 3.5.1.18
   H2O + N-Succinyl-LL-2,6-diaminoheptanedioate => LL-2,6-Diaminoheptanedioate + Succinate  (cytosol)
   Genes: 1005567.3.2600.peg
   MetaNetX MNXR4792

Genes: 1005567.3.123.peg, 1005567.3.2607.peg, WP_000799951.1, ECN1_RS05650, ECN1_RS20400, WP_001329774.1, WP_000045304.1, 1005567.3.3950_17.peg, 1005567.3.2303_21.peg, 1005567.3.3964_22.peg, WP_001160654.1, ECN1_RS03865, ECN1_RS11325, ECN1_RS02175, WP_001295380.1, WP_000978646.1, ECN1_RS02300, ECN1_RS21105, ECN1_RS03700, ECN1_RS10800, 1005567.3.2600.peg, 1005567.3.3501_8.peg, 1005567.3.261.peg